One subsystem of ecoli_k12_genome (kshitijtandon/fisabio-gapseq-workshop), a genome-scale metabolic model of an organism or community that the file does not name: 3 reactions and 1 gene.

1. sucrose:sucrose 1'-beta-D-fructosyltransferase, EC 2.4.1.99
   2 Sucrose ⇌ D-Glucose + 1F-beta-D-Fructosylsucrose  (cytosol)
   Genes: NP_414660.1

2. sucrose:sucrose 1'-beta-D-fructosyltransferase, EC 2.4.1.99
   2 Sucrose ⇌ 1F-beta-D-Fructosylsucrose + beta-D-Glucose  (cytosol)
   Genes: NP_414660.1

3. sucrose:sucrose 1'-beta-D-fructosyltransferase, EC 2.4.1.99
   2 Sucrose ⇌ 1F-beta-D-Fructosylsucrose + ALPHA-D-GLUCOSE  (cytosol)
   Genes: NP_414660.1

Subsystem: fructan biosynthesis